# Teichoic acid biosynthesis - Leptolyngbya sp. BL0902
KEGG pathway lepb00552
Organism: Leptolyngbya sp. BL0902 (Prokaryotes > Bacteria > Cyanobacteriota > Leptolyngbya)
Genes are placed on KEGG's reference pathway by orthology. The organism may not use every step.
Only part of this genome's gene assignments is listed here.
Class: Metabolism > Glycan biosynthesis and metabolism

Genes:
  GFS31_02570: hypothetical protein [K01005; EC 2.7.8.-]
